fatty acid beta-oxidation II (peroxisome) in Leptospira interrogans serovar Copenhageni
Subsystem of 44275.5 (emmamglass/PATHGENN), a genome-scale metabolic model of Leptospira interrogans serovar Copenhageni. It holds 3 reactions and 12 genes.
The model file names no subsystems; reactions are grouped by the subsystem or pathway that their identifiers have in BiGG, VMH, KEGG or MetaCyc, so a group may be only a fragment of its pathway.
The model names genes by KEGG entries, such as lic:LIC_12551. These are probably homologs, not this organism's own genes.

1. Acyl-Coa Oxidase, EC 1.3.3.6
   Myristoyl-CoA + O2 => H2O2 + (2E)-Tetradecenoyl-CoA  (cytosol)
   Genes: lic:LIC_12551 or lil:LA_1930 or lil:LA_3627 or sfla:SPHFLASMR4Y_01522 or lkm:EFP84_15395 or bsed:DN745_03645 or lil:LA_3363 or laj:A0128_11770 or lic:LIC_13281 or lic:LIC_11350 or lkm:EFP84_03675

2. Acyl-Coa Oxidase, EC 1.3.3.6
   O2 + Palmitoyl-CoA => H2O2 + (2E)-Hexadecenoyl-CoA  (cytosol)
   Genes: lic:LIC_12551 or lil:LA_1930 or lil:LA_3627 or sfla:SPHFLASMR4Y_01522 or lkm:EFP84_15395 or bsed:DN745_03645 or lil:LA_3363 or laj:A0128_11770 or lic:LIC_13281 or lic:LIC_11350 or lkm:EFP84_03675

3. Acyl-Coa Oxidase, EC 1.3.3.6
   Hexanoyl-CoA + O2 => H2O2 + (2E)-Hexenoyl-CoA  (cytosol)
   Genes: lic:LIC_12551 or lil:LA_1930 or lil:LA_3627 or sfla:SPHFLASMR4Y_01522 or lkm:EFP84_15395 or bsed:DN745_03645 or lil:LA_3363 or fnu:FN1424 or laj:A0128_11770 or lic:LIC_13281 or lic:LIC_11350 or lkm:EFP84_03675

Genes: lic:LIC_12551, lil:LA_1930, lil:LA_3627, sfla:SPHFLASMR4Y_01522, lkm:EFP84_15395, bsed:DN745_03645, lil:LA_3363, laj:A0128_11770, lic:LIC_13281, lic:LIC_11350, lkm:EFP84_03675, fnu:FN1424